modelSCE_EST (edkerk/pcSecYeastSpecies): Reactions with no subsystem (part 105 of 132)
Organism: Saccharomyces cerevisiae S288C
21264 reactions and 874 genes.

18732. r_YLR057W_peptide_translation
   3402 H2O + 1701 ATP + 1701 GTP + 24 Ala-tRNA(Ala) + 36 Arg-tRNA(Arg) + 54 Asn-tRNA(Asn) + 61 Asp-tRNA(Asp) + 7 Cys-tRNA(Cys) + 34 Gln-tRNA(Gln) + 53 Glu-tRNA(Glu) + 44 Gly-tRNA(Gly) + 11 His-tRNA(His) + 64 Ile-tRNA(Ile) + 91 Leu-tRNA(Leu) + 63 Lys-tRNA(Lys) + 24 Met-tRNA(Met) + 44 Phe-tRNA(Phe) + 35 Pro-tRNA(Pro) + 81 Ser-tRNA(Ser) + 50 Thr-tRNA(Thr) + 9 Trp-tRNA(Trp) + 28 Tyr-tRNA(Tyr) + 37 Val-tRNA(Val) -> 3402 H+ + 3402 phosphate + 1701 ADP + 1701 GDP + 24 tRNA(Ala) + 36 tRNA(Arg) + 54 tRNA(Asn) + 61 tRNA(Asp) + 7 tRNA(Cys) + 34 tRNA(Gln) + 53 tRNA(Glu) + 44 tRNA(Gly) + 11 tRNA(His) + 64 tRNA(Ile) + 91 tRNA(Leu) + 63 tRNA(Lys) + 24 tRNA(Met) + 44 tRNA(Phe) + 35 tRNA(Pro) + 81 tRNA(Ser) + 50 tRNA(Thr) + 9 tRNA(Trp) + 28 tRNA(Tyr) + 37 tRNA(Val) + YLR057W_peptide  (cytoplasm)

18733. r_YLR058C_peptide_translation
   1882 H2O + 941 ATP + 941 GTP + 39 Ala-tRNA(Ala) + 23 Arg-tRNA(Arg) + 20 Asn-tRNA(Asn) + 26 Asp-tRNA(Asp) + 5 Cys-tRNA(Cys) + 15 Gln-tRNA(Gln) + 29 Glu-tRNA(Glu) + 35 Gly-tRNA(Gly) + 16 His-tRNA(His) + 31 Ile-tRNA(Ile) + 37 Leu-tRNA(Leu) + 31 Lys-tRNA(Lys) + 12 Met-tRNA(Met) + 15 Phe-tRNA(Phe) + 24 Pro-tRNA(Pro) + 29 Ser-tRNA(Ser) + 26 Thr-tRNA(Thr) + 3 Trp-tRNA(Trp) + 23 Tyr-tRNA(Tyr) + 31 Val-tRNA(Val) -> 1882 H+ + 1882 phosphate + 941 ADP + 941 GDP + 39 tRNA(Ala) + 23 tRNA(Arg) + 20 tRNA(Asn) + 26 tRNA(Asp) + 5 tRNA(Cys) + 15 tRNA(Gln) + 29 tRNA(Glu) + 35 tRNA(Gly) + 16 tRNA(His) + 31 tRNA(Ile) + 37 tRNA(Leu) + 31 tRNA(Lys) + 12 tRNA(Met) + 15 tRNA(Phe) + 24 tRNA(Pro) + 29 tRNA(Ser) + 26 tRNA(Thr) + 3 tRNA(Trp) + 23 tRNA(Tyr) + 31 tRNA(Val) + YLR058C_peptide  (cytoplasm)

18734. r_YLR060W_peptide_translation
   2386 H2O + 1193 ATP + 1193 GTP + 37 Ala-tRNA(Ala) + 25 Arg-tRNA(Arg) + 32 Asn-tRNA(Asn) + 40 Asp-tRNA(Asp) + 9 Cys-tRNA(Cys) + 18 Gln-tRNA(Gln) + 47 Glu-tRNA(Glu) + 28 Gly-tRNA(Gly) + 15 His-tRNA(His) + 43 Ile-tRNA(Ile) + 55 Leu-tRNA(Leu) + 46 Lys-tRNA(Lys) + 14 Met-tRNA(Met) + 29 Phe-tRNA(Phe) + 30 Pro-tRNA(Pro) + 38 Ser-tRNA(Ser) + 30 Thr-tRNA(Thr) + 4 Trp-tRNA(Trp) + 17 Tyr-tRNA(Tyr) + 39 Val-tRNA(Val) -> 2386 H+ + 2386 phosphate + 1193 ADP + 1193 GDP + 37 tRNA(Ala) + 25 tRNA(Arg) + 32 tRNA(Asn) + 40 tRNA(Asp) + 9 tRNA(Cys) + 18 tRNA(Gln) + 47 tRNA(Glu) + 28 tRNA(Gly) + 15 tRNA(His) + 43 tRNA(Ile) + 55 tRNA(Leu) + 46 tRNA(Lys) + 14 tRNA(Met) + 29 tRNA(Phe) + 30 tRNA(Pro) + 38 tRNA(Ser) + 30 tRNA(Thr) + 4 tRNA(Trp) + 17 tRNA(Tyr) + 39 tRNA(Val) + YLR060W_peptide  (cytoplasm)

18735. r_YLR070C_peptide_translation
   1430 H2O + 715 ATP + 715 GTP + 26 Ala-tRNA(Ala) + 11 Arg-tRNA(Arg) + 11 Asn-tRNA(Asn) + 18 Asp-tRNA(Asp) + 7 Cys-tRNA(Cys) + 8 Gln-tRNA(Gln) + 26 Glu-tRNA(Glu) + 32 Gly-tRNA(Gly) + 9 His-tRNA(His) + 31 Ile-tRNA(Ile) + 25 Leu-tRNA(Leu) + 26 Lys-tRNA(Lys) + 6 Met-tRNA(Met) + 17 Phe-tRNA(Phe) + 20 Pro-tRNA(Pro) + 21 Ser-tRNA(Ser) + 21 Thr-tRNA(Thr) + 10 Tyr-tRNA(Tyr) + 32 Val-tRNA(Val) -> 1430 H+ + 1430 phosphate + 715 ADP + 715 GDP + 26 tRNA(Ala) + 11 tRNA(Arg) + 11 tRNA(Asn) + 18 tRNA(Asp) + 7 tRNA(Cys) + 8 tRNA(Gln) + 26 tRNA(Glu) + 32 tRNA(Gly) + 9 tRNA(His) + 31 tRNA(Ile) + 25 tRNA(Leu) + 26 tRNA(Lys) + 6 tRNA(Met) + 17 tRNA(Phe) + 20 tRNA(Pro) + 21 tRNA(Ser) + 21 tRNA(Thr) + 10 tRNA(Tyr) + 32 tRNA(Val) + YLR070C_peptide  (cytoplasm)

18736. r_YLR081W_peptide_translation
   2302 H2O + 1151 ATP + 1151 GTP + 38 Ala-tRNA(Ala) + 15 Arg-tRNA(Arg) + 20 Asn-tRNA(Asn) + 16 Asp-tRNA(Asp) + 15 Cys-tRNA(Cys) + 19 Gln-tRNA(Gln) + 29 Glu-tRNA(Glu) + 52 Gly-tRNA(Gly) + 7 His-tRNA(His) + 40 Ile-tRNA(Ile) + 49 Leu-tRNA(Leu) + 30 Lys-tRNA(Lys) + 21 Met-tRNA(Met) + 38 Phe-tRNA(Phe) + 21 Pro-tRNA(Pro) + 51 Ser-tRNA(Ser) + 27 Thr-tRNA(Thr) + 14 Trp-tRNA(Trp) + 25 Tyr-tRNA(Tyr) + 48 Val-tRNA(Val) -> 2302 H+ + 2302 phosphate + 1151 ADP + 1151 GDP + 38 tRNA(Ala) + 15 tRNA(Arg) + 20 tRNA(Asn) + 16 tRNA(Asp) + 15 tRNA(Cys) + 19 tRNA(Gln) + 29 tRNA(Glu) + 52 tRNA(Gly) + 7 tRNA(His) + 40 tRNA(Ile) + 49 tRNA(Leu) + 30 tRNA(Lys) + 21 tRNA(Met) + 38 tRNA(Phe) + 21 tRNA(Pro) + 51 tRNA(Ser) + 27 tRNA(Thr) + 14 tRNA(Trp) + 25 tRNA(Tyr) + 48 tRNA(Val) + YLR081W_peptide  (cytoplasm)

18737. r_YLR089C_peptide_translation
   2374 H2O + 1187 ATP + 1187 GTP + 38 Ala-tRNA(Ala) + 26 Arg-tRNA(Arg) + 26 Asn-tRNA(Asn) + 18 Asp-tRNA(Asp) + 6 Cys-tRNA(Cys) + 32 Gln-tRNA(Gln) + 48 Glu-tRNA(Glu) + 34 Gly-tRNA(Gly) + 18 His-tRNA(His) + 35 Ile-tRNA(Ile) + 60 Leu-tRNA(Leu) + 36 Lys-tRNA(Lys) + 11 Met-tRNA(Met) + 25 Phe-tRNA(Phe) + 34 Pro-tRNA(Pro) + 51 Ser-tRNA(Ser) + 35 Thr-tRNA(Thr) + 4 Trp-tRNA(Trp) + 21 Tyr-tRNA(Tyr) + 35 Val-tRNA(Val) -> 2374 H+ + 2374 phosphate + 1187 ADP + 1187 GDP + 38 tRNA(Ala) + 26 tRNA(Arg) + 26 tRNA(Asn) + 18 tRNA(Asp) + 6 tRNA(Cys) + 32 tRNA(Gln) + 48 tRNA(Glu) + 34 tRNA(Gly) + 18 tRNA(His) + 35 tRNA(Ile) + 60 tRNA(Leu) + 36 tRNA(Lys) + 11 tRNA(Met) + 25 tRNA(Phe) + 34 tRNA(Pro) + 51 tRNA(Ser) + 35 tRNA(Thr) + 4 tRNA(Trp) + 21 tRNA(Tyr) + 35 tRNA(Val) + YLR089C_peptide  (cytoplasm)

18738. r_YLR092W_peptide_translation
   3578 H2O + 1789 ATP + 1789 GTP + 61 Ala-tRNA(Ala) + 32 Arg-tRNA(Arg) + 46 Asn-tRNA(Asn) + 49 Asp-tRNA(Asp) + 14 Cys-tRNA(Cys) + 21 Gln-tRNA(Gln) + 42 Glu-tRNA(Glu) + 53 Gly-tRNA(Gly) + 17 His-tRNA(His) + 63 Ile-tRNA(Ile) + 79 Leu-tRNA(Leu) + 52 Lys-tRNA(Lys) + 11 Met-tRNA(Met) + 45 Phe-tRNA(Phe) + 48 Pro-tRNA(Pro) + 81 Ser-tRNA(Ser) + 51 Thr-tRNA(Thr) + 17 Trp-tRNA(Trp) + 42 Tyr-tRNA(Tyr) + 70 Val-tRNA(Val) -> 3578 H+ + 3578 phosphate + 1789 ADP + 1789 GDP + 61 tRNA(Ala) + 32 tRNA(Arg) + 46 tRNA(Asn) + 49 tRNA(Asp) + 14 tRNA(Cys) + 21 tRNA(Gln) + 42 tRNA(Glu) + 53 tRNA(Gly) + 17 tRNA(His) + 63 tRNA(Ile) + 79 tRNA(Leu) + 52 tRNA(Lys) + 11 tRNA(Met) + 45 tRNA(Phe) + 48 tRNA(Pro) + 81 tRNA(Ser) + 51 tRNA(Thr) + 17 tRNA(Trp) + 42 tRNA(Tyr) + 70 tRNA(Val) + YLR092W_peptide  (cytoplasm)

18739. r_YLR099C_peptide_translation
   1582 H2O + 791 ATP + 791 GTP + 24 Ala-tRNA(Ala) + 14 Arg-tRNA(Arg) + 26 Asn-tRNA(Asn) + 19 Asp-tRNA(Asp) + 5 Cys-tRNA(Cys) + 14 Gln-tRNA(Gln) + 18 Glu-tRNA(Glu) + 16 Gly-tRNA(Gly) + 13 His-tRNA(His) + 25 Ile-tRNA(Ile) + 30 Leu-tRNA(Leu) + 34 Lys-tRNA(Lys) + 10 Met-tRNA(Met) + 19 Phe-tRNA(Phe) + 21 Pro-tRNA(Pro) + 28 Ser-tRNA(Ser) + 27 Thr-tRNA(Thr) + 7 Trp-tRNA(Trp) + 19 Tyr-tRNA(Tyr) + 26 Val-tRNA(Val) -> 1582 H+ + 1582 phosphate + 791 ADP + 791 GDP + 24 tRNA(Ala) + 14 tRNA(Arg) + 26 tRNA(Asn) + 19 tRNA(Asp) + 5 tRNA(Cys) + 14 tRNA(Gln) + 18 tRNA(Glu) + 16 tRNA(Gly) + 13 tRNA(His) + 25 tRNA(Ile) + 30 tRNA(Leu) + 34 tRNA(Lys) + 10 tRNA(Met) + 19 tRNA(Phe) + 21 tRNA(Pro) + 28 tRNA(Ser) + 27 tRNA(Thr) + 7 tRNA(Trp) + 19 tRNA(Tyr) + 26 tRNA(Val) + YLR099C_peptide  (cytoplasm)

18740. r_YLR100W_peptide_translation
   1394 H2O + 697 ATP + 697 GTP + 18 Ala-tRNA(Ala) + 13 Arg-tRNA(Arg) + 23 Asn-tRNA(Asn) + 22 Asp-tRNA(Asp) + Cys-tRNA(Cys) + 12 Gln-tRNA(Gln) + 15 Glu-tRNA(Glu) + 19 Gly-tRNA(Gly) + 3 His-tRNA(His) + 28 Ile-tRNA(Ile) + 34 Leu-tRNA(Leu) + 26 Lys-tRNA(Lys) + 8 Met-tRNA(Met) + 18 Phe-tRNA(Phe) + 13 Pro-tRNA(Pro) + 19 Ser-tRNA(Ser) + 22 Thr-tRNA(Thr) + 4 Trp-tRNA(Trp) + 22 Tyr-tRNA(Tyr) + 28 Val-tRNA(Val) -> 1394 H+ + 1394 phosphate + 697 ADP + 697 GDP + 18 tRNA(Ala) + 13 tRNA(Arg) + 23 tRNA(Asn) + 22 tRNA(Asp) + tRNA(Cys) + 12 tRNA(Gln) + 15 tRNA(Glu) + 19 tRNA(Gly) + 3 tRNA(His) + 28 tRNA(Ile) + 34 tRNA(Leu) + 26 tRNA(Lys) + 8 tRNA(Met) + 18 tRNA(Phe) + 13 tRNA(Pro) + 19 tRNA(Ser) + 22 tRNA(Thr) + 4 tRNA(Trp) + 22 tRNA(Tyr) + 28 tRNA(Val) + YLR100W_peptide  (cytoplasm)

18741. r_YLR109W_peptide_translation
   710 H2O + 355 ATP + 355 GTP + 16 Ala-tRNA(Ala) + Arg-tRNA(Arg) + 7 Asn-tRNA(Asn) + 11 Asp-tRNA(Asp) + 3 Cys-tRNA(Cys) + 5 Gln-tRNA(Gln) + 10 Glu-tRNA(Glu) + 11 Gly-tRNA(Gly) + 3 His-tRNA(His) + 11 Ile-tRNA(Ile) + 8 Leu-tRNA(Leu) + 14 Lys-tRNA(Lys) + 4 Met-tRNA(Met) + 7 Phe-tRNA(Phe) + 8 Pro-tRNA(Pro) + 16 Ser-tRNA(Ser) + 12 Thr-tRNA(Thr) + 4 Trp-tRNA(Trp) + 6 Tyr-tRNA(Tyr) + 20 Val-tRNA(Val) -> 710 H+ + 710 phosphate + 355 ADP + 355 GDP + 16 tRNA(Ala) + tRNA(Arg) + 7 tRNA(Asn) + 11 tRNA(Asp) + 3 tRNA(Cys) + 5 tRNA(Gln) + 10 tRNA(Glu) + 11 tRNA(Gly) + 3 tRNA(His) + 11 tRNA(Ile) + 8 tRNA(Leu) + 14 tRNA(Lys) + 4 tRNA(Met) + 7 tRNA(Phe) + 8 tRNA(Pro) + 16 tRNA(Ser) + 12 tRNA(Thr) + 4 tRNA(Trp) + 6 tRNA(Tyr) + 20 tRNA(Val) + YLR109W_peptide  (cytoplasm)

18742. r_YLR130C_peptide_translation
   1694 H2O + 847 ATP + 847 GTP + 35 Ala-tRNA(Ala) + 11 Arg-tRNA(Arg) + 17 Asn-tRNA(Asn) + 19 Asp-tRNA(Asp) + 6 Cys-tRNA(Cys) + 8 Gln-tRNA(Gln) + 27 Glu-tRNA(Glu) + 35 Gly-tRNA(Gly) + 15 His-tRNA(His) + 31 Ile-tRNA(Ile) + 44 Leu-tRNA(Leu) + 14 Lys-tRNA(Lys) + 11 Met-tRNA(Met) + 28 Phe-tRNA(Phe) + 17 Pro-tRNA(Pro) + 34 Ser-tRNA(Ser) + 23 Thr-tRNA(Thr) + 6 Trp-tRNA(Trp) + 14 Tyr-tRNA(Tyr) + 28 Val-tRNA(Val) -> 1694 H+ + 1694 phosphate + 847 ADP + 847 GDP + 35 tRNA(Ala) + 11 tRNA(Arg) + 17 tRNA(Asn) + 19 tRNA(Asp) + 6 tRNA(Cys) + 8 tRNA(Gln) + 27 tRNA(Glu) + 35 tRNA(Gly) + 15 tRNA(His) + 31 tRNA(Ile) + 44 tRNA(Leu) + 14 tRNA(Lys) + 11 tRNA(Met) + 28 tRNA(Phe) + 17 tRNA(Pro) + 34 tRNA(Ser) + 23 tRNA(Thr) + 6 tRNA(Trp) + 14 tRNA(Tyr) + 28 tRNA(Val) + YLR130C_peptide  (cytoplasm)

18743. r_YLR133W_peptide_translation
   2334 H2O + 1167 ATP + 1167 GTP + 31 Ala-tRNA(Ala) + 30 Arg-tRNA(Arg) + 35 Asn-tRNA(Asn) + 38 Asp-tRNA(Asp) + 6 Cys-tRNA(Cys) + 30 Gln-tRNA(Gln) + 40 Glu-tRNA(Glu) + 27 Gly-tRNA(Gly) + 8 His-tRNA(His) + 44 Ile-tRNA(Ile) + 51 Leu-tRNA(Leu) + 37 Lys-tRNA(Lys) + 9 Met-tRNA(Met) + 18 Phe-tRNA(Phe) + 26 Pro-tRNA(Pro) + 61 Ser-tRNA(Ser) + 24 Thr-tRNA(Thr) + 12 Trp-tRNA(Trp) + 24 Tyr-tRNA(Tyr) + 32 Val-tRNA(Val) -> 2334 H+ + 2334 phosphate + 1167 ADP + 1167 GDP + 31 tRNA(Ala) + 30 tRNA(Arg) + 35 tRNA(Asn) + 38 tRNA(Asp) + 6 tRNA(Cys) + 30 tRNA(Gln) + 40 tRNA(Glu) + 27 tRNA(Gly) + 8 tRNA(His) + 44 tRNA(Ile) + 51 tRNA(Leu) + 37 tRNA(Lys) + 9 tRNA(Met) + 18 tRNA(Phe) + 26 tRNA(Pro) + 61 tRNA(Ser) + 24 tRNA(Thr) + 12 tRNA(Trp) + 24 tRNA(Tyr) + 32 tRNA(Val) + YLR133W_peptide  (cytoplasm)

18744. r_YLR134W_peptide_translation
   2258 H2O + 1129 ATP + 1129 GTP + 52 Ala-tRNA(Ala) + 19 Arg-tRNA(Arg) + 29 Asn-tRNA(Asn) + 28 Asp-tRNA(Asp) + 4 Cys-tRNA(Cys) + 20 Gln-tRNA(Gln) + 32 Glu-tRNA(Glu) + 40 Gly-tRNA(Gly) + 14 His-tRNA(His) + 37 Ile-tRNA(Ile) + 55 Leu-tRNA(Leu) + 33 Lys-tRNA(Lys) + 15 Met-tRNA(Met) + 21 Phe-tRNA(Phe) + 27 Pro-tRNA(Pro) + 27 Ser-tRNA(Ser) + 42 Thr-tRNA(Thr) + 7 Trp-tRNA(Trp) + 18 Tyr-tRNA(Tyr) + 44 Val-tRNA(Val) -> 2258 H+ + 2258 phosphate + 1129 ADP + 1129 GDP + 52 tRNA(Ala) + 19 tRNA(Arg) + 29 tRNA(Asn) + 28 tRNA(Asp) + 4 tRNA(Cys) + 20 tRNA(Gln) + 32 tRNA(Glu) + 40 tRNA(Gly) + 14 tRNA(His) + 37 tRNA(Ile) + 55 tRNA(Leu) + 33 tRNA(Lys) + 15 tRNA(Met) + 21 tRNA(Phe) + 27 tRNA(Pro) + 27 tRNA(Ser) + 42 tRNA(Thr) + 7 tRNA(Trp) + 18 tRNA(Tyr) + 44 tRNA(Val) + YLR134W_peptide  (cytoplasm)

18745. r_YLR138W_peptide_translation
   3946 H2O + 1973 ATP + 1973 GTP + 63 Ala-tRNA(Ala) + 58 Arg-tRNA(Arg) + 49 Asn-tRNA(Asn) + 56 Asp-tRNA(Asp) + 12 Cys-tRNA(Cys) + 21 Gln-tRNA(Gln) + 82 Glu-tRNA(Glu) + 78 Gly-tRNA(Gly) + 14 His-tRNA(His) + 69 Ile-tRNA(Ile) + 92 Leu-tRNA(Leu) + 57 Lys-tRNA(Lys) + 24 Met-tRNA(Met) + 38 Phe-tRNA(Phe) + 43 Pro-tRNA(Pro) + 86 Ser-tRNA(Ser) + 52 Thr-tRNA(Thr) + 15 Trp-tRNA(Trp) + 22 Tyr-tRNA(Tyr) + 55 Val-tRNA(Val) -> 3946 H+ + 3946 phosphate + 1973 ADP + 1973 GDP + 63 tRNA(Ala) + 58 tRNA(Arg) + 49 tRNA(Asn) + 56 tRNA(Asp) + 12 tRNA(Cys) + 21 tRNA(Gln) + 82 tRNA(Glu) + 78 tRNA(Gly) + 14 tRNA(His) + 69 tRNA(Ile) + 92 tRNA(Leu) + 57 tRNA(Lys) + 24 tRNA(Met) + 38 tRNA(Phe) + 43 tRNA(Pro) + 86 tRNA(Ser) + 52 tRNA(Thr) + 15 tRNA(Trp) + 22 tRNA(Tyr) + 55 tRNA(Val) + YLR138W_peptide  (cytoplasm)

18746. r_YLR142W_peptide_translation
   1910 H2O + 955 ATP + 955 GTP + 24 Ala-tRNA(Ala) + 15 Arg-tRNA(Arg) + 37 Asn-tRNA(Asn) + 19 Asp-tRNA(Asp) + 5 Cys-tRNA(Cys) + 20 Gln-tRNA(Gln) + 24 Glu-tRNA(Glu) + 27 Gly-tRNA(Gly) + 9 His-tRNA(His) + 43 Ile-tRNA(Ile) + 54 Leu-tRNA(Leu) + 37 Lys-tRNA(Lys) + 9 Met-tRNA(Met) + 17 Phe-tRNA(Phe) + 25 Pro-tRNA(Pro) + 40 Ser-tRNA(Ser) + 24 Thr-tRNA(Thr) + 3 Trp-tRNA(Trp) + 19 Tyr-tRNA(Tyr) + 26 Val-tRNA(Val) -> 1910 H+ + 1910 phosphate + 955 ADP + 955 GDP + 24 tRNA(Ala) + 15 tRNA(Arg) + 37 tRNA(Asn) + 19 tRNA(Asp) + 5 tRNA(Cys) + 20 tRNA(Gln) + 24 tRNA(Glu) + 27 tRNA(Gly) + 9 tRNA(His) + 43 tRNA(Ile) + 54 tRNA(Leu) + 37 tRNA(Lys) + 9 tRNA(Met) + 17 tRNA(Phe) + 25 tRNA(Pro) + 40 tRNA(Ser) + 24 tRNA(Thr) + 3 tRNA(Trp) + 19 tRNA(Tyr) + 26 tRNA(Val) + YLR142W_peptide  (cytoplasm)

18747. r_YLR143W_peptide_translation
   2746 H2O + 1373 ATP + 1373 GTP + 25 Ala-tRNA(Ala) + 26 Arg-tRNA(Arg) + 48 Asn-tRNA(Asn) + 42 Asp-tRNA(Asp) + 15 Cys-tRNA(Cys) + 34 Gln-tRNA(Gln) + 48 Glu-tRNA(Glu) + 39 Gly-tRNA(Gly) + 20 His-tRNA(His) + 46 Ile-tRNA(Ile) + 74 Leu-tRNA(Leu) + 45 Lys-tRNA(Lys) + 16 Met-tRNA(Met) + 30 Phe-tRNA(Phe) + 24 Pro-tRNA(Pro) + 51 Ser-tRNA(Ser) + 31 Thr-tRNA(Thr) + 6 Trp-tRNA(Trp) + 22 Tyr-tRNA(Tyr) + 44 Val-tRNA(Val) -> 2746 H+ + 2746 phosphate + 1373 ADP + 1373 GDP + 25 tRNA(Ala) + 26 tRNA(Arg) + 48 tRNA(Asn) + 42 tRNA(Asp) + 15 tRNA(Cys) + 34 tRNA(Gln) + 48 tRNA(Glu) + 39 tRNA(Gly) + 20 tRNA(His) + 46 tRNA(Ile) + 74 tRNA(Leu) + 45 tRNA(Lys) + 16 tRNA(Met) + 30 tRNA(Phe) + 24 tRNA(Pro) + 51 tRNA(Ser) + 31 tRNA(Thr) + 6 tRNA(Trp) + 22 tRNA(Tyr) + 44 tRNA(Val) + YLR143W_peptide  (cytoplasm)

18748. r_YLR146C_peptide_translation
   1206 H2O + 603 ATP + 603 GTP + 15 Ala-tRNA(Ala) + 9 Arg-tRNA(Arg) + 18 Asn-tRNA(Asn) + 21 Asp-tRNA(Asp) + 5 Cys-tRNA(Cys) + 13 Gln-tRNA(Gln) + 20 Glu-tRNA(Glu) + 17 Gly-tRNA(Gly) + 7 His-tRNA(His) + 23 Ile-tRNA(Ile) + 25 Leu-tRNA(Leu) + 19 Lys-tRNA(Lys) + 8 Met-tRNA(Met) + 19 Phe-tRNA(Phe) + 13 Pro-tRNA(Pro) + 20 Ser-tRNA(Ser) + 14 Thr-tRNA(Thr) + 3 Trp-tRNA(Trp) + 11 Tyr-tRNA(Tyr) + 21 Val-tRNA(Val) -> 1206 H+ + 1206 phosphate + 603 ADP + 603 GDP + 15 tRNA(Ala) + 9 tRNA(Arg) + 18 tRNA(Asn) + 21 tRNA(Asp) + 5 tRNA(Cys) + 13 tRNA(Gln) + 20 tRNA(Glu) + 17 tRNA(Gly) + 7 tRNA(His) + 23 tRNA(Ile) + 25 tRNA(Leu) + 19 tRNA(Lys) + 8 tRNA(Met) + 19 tRNA(Phe) + 13 tRNA(Pro) + 20 tRNA(Ser) + 14 tRNA(Thr) + 3 tRNA(Trp) + 11 tRNA(Tyr) + 21 tRNA(Val) + YLR146C_peptide  (cytoplasm)

18749. r_YLR151C_peptide_translation
   1366 H2O + 683 ATP + 683 GTP + 8 Ala-tRNA(Ala) + 19 Arg-tRNA(Arg) + 14 Asn-tRNA(Asn) + 22 Asp-tRNA(Asp) + 5 Cys-tRNA(Cys) + 7 Gln-tRNA(Gln) + 28 Glu-tRNA(Glu) + 23 Gly-tRNA(Gly) + 11 His-tRNA(His) + 20 Ile-tRNA(Ile) + 41 Leu-tRNA(Leu) + 26 Lys-tRNA(Lys) + 14 Met-tRNA(Met) + 18 Phe-tRNA(Phe) + 14 Pro-tRNA(Pro) + 24 Ser-tRNA(Ser) + 9 Thr-tRNA(Thr) + 7 Trp-tRNA(Trp) + 14 Tyr-tRNA(Tyr) + 17 Val-tRNA(Val) -> 1366 H+ + 1366 phosphate + 683 ADP + 683 GDP + 8 tRNA(Ala) + 19 tRNA(Arg) + 14 tRNA(Asn) + 22 tRNA(Asp) + 5 tRNA(Cys) + 7 tRNA(Gln) + 28 tRNA(Glu) + 23 tRNA(Gly) + 11 tRNA(His) + 20 tRNA(Ile) + 41 tRNA(Leu) + 26 tRNA(Lys) + 14 tRNA(Met) + 18 tRNA(Phe) + 14 tRNA(Pro) + 24 tRNA(Ser) + 9 tRNA(Thr) + 7 tRNA(Trp) + 14 tRNA(Tyr) + 17 tRNA(Val) + YLR151C_peptide  (cytoplasm)

18750. r_YLR153C_peptide_translation
   2738 H2O + 1369 ATP + 1369 GTP + 56 Ala-tRNA(Ala) + 31 Arg-tRNA(Arg) + 27 Asn-tRNA(Asn) + 40 Asp-tRNA(Asp) + 6 Cys-tRNA(Cys) + 18 Gln-tRNA(Gln) + 40 Glu-tRNA(Glu) + 58 Gly-tRNA(Gly) + 22 His-tRNA(His) + 42 Ile-tRNA(Ile) + 49 Leu-tRNA(Leu) + 40 Lys-tRNA(Lys) + 12 Met-tRNA(Met) + 20 Phe-tRNA(Phe) + 36 Pro-tRNA(Pro) + 41 Ser-tRNA(Ser) + 42 Thr-tRNA(Thr) + 13 Trp-tRNA(Trp) + 31 Tyr-tRNA(Tyr) + 60 Val-tRNA(Val) -> 2738 H+ + 2738 phosphate + 1369 ADP + 1369 GDP + 56 tRNA(Ala) + 31 tRNA(Arg) + 27 tRNA(Asn) + 40 tRNA(Asp) + 6 tRNA(Cys) + 18 tRNA(Gln) + 40 tRNA(Glu) + 58 tRNA(Gly) + 22 tRNA(His) + 42 tRNA(Ile) + 49 tRNA(Leu) + 40 tRNA(Lys) + 12 tRNA(Met) + 20 tRNA(Phe) + 36 tRNA(Pro) + 41 tRNA(Ser) + 42 tRNA(Thr) + 13 tRNA(Trp) + 31 tRNA(Tyr) + 60 tRNA(Val) + YLR153C_peptide  (cytoplasm)

18751. r_YLR155C_peptide_translation
   1454 H2O + 727 ATP + 727 GTP + 32 Ala-tRNA(Ala) + 10 Arg-tRNA(Arg) + 18 Asn-tRNA(Asn) + 19 Asp-tRNA(Asp) + 2 Cys-tRNA(Cys) + 9 Gln-tRNA(Gln) + 18 Glu-tRNA(Glu) + 35 Gly-tRNA(Gly) + 4 His-tRNA(His) + 24 Ile-tRNA(Ile) + 36 Leu-tRNA(Leu) + 13 Lys-tRNA(Lys) + 9 Met-tRNA(Met) + 11 Phe-tRNA(Phe) + 18 Pro-tRNA(Pro) + 37 Ser-tRNA(Ser) + 25 Thr-tRNA(Thr) + 3 Trp-tRNA(Trp) + 19 Tyr-tRNA(Tyr) + 21 Val-tRNA(Val) -> 1454 H+ + 1454 phosphate + 727 ADP + 727 GDP + 32 tRNA(Ala) + 10 tRNA(Arg) + 18 tRNA(Asn) + 19 tRNA(Asp) + 2 tRNA(Cys) + 9 tRNA(Gln) + 18 tRNA(Glu) + 35 tRNA(Gly) + 4 tRNA(His) + 24 tRNA(Ile) + 36 tRNA(Leu) + 13 tRNA(Lys) + 9 tRNA(Met) + 11 tRNA(Phe) + 18 tRNA(Pro) + 37 tRNA(Ser) + 25 tRNA(Thr) + 3 tRNA(Trp) + 19 tRNA(Tyr) + 21 tRNA(Val) + YLR155C_peptide  (cytoplasm)

18752. r_YLR157C_peptide_translation
   1454 H2O + 727 ATP + 727 GTP + 32 Ala-tRNA(Ala) + 10 Arg-tRNA(Arg) + 18 Asn-tRNA(Asn) + 19 Asp-tRNA(Asp) + 2 Cys-tRNA(Cys) + 9 Gln-tRNA(Gln) + 18 Glu-tRNA(Glu) + 35 Gly-tRNA(Gly) + 4 His-tRNA(His) + 24 Ile-tRNA(Ile) + 36 Leu-tRNA(Leu) + 13 Lys-tRNA(Lys) + 9 Met-tRNA(Met) + 11 Phe-tRNA(Phe) + 18 Pro-tRNA(Pro) + 37 Ser-tRNA(Ser) + 25 Thr-tRNA(Thr) + 3 Trp-tRNA(Trp) + 19 Tyr-tRNA(Tyr) + 21 Val-tRNA(Val) -> 1454 H+ + 1454 phosphate + 727 ADP + 727 GDP + 32 tRNA(Ala) + 10 tRNA(Arg) + 18 tRNA(Asn) + 19 tRNA(Asp) + 2 tRNA(Cys) + 9 tRNA(Gln) + 18 tRNA(Glu) + 35 tRNA(Gly) + 4 tRNA(His) + 24 tRNA(Ile) + 36 tRNA(Leu) + 13 tRNA(Lys) + 9 tRNA(Met) + 11 tRNA(Phe) + 18 tRNA(Pro) + 37 tRNA(Ser) + 25 tRNA(Thr) + 3 tRNA(Trp) + 19 tRNA(Tyr) + 21 tRNA(Val) + YLR157C_peptide  (cytoplasm)

18753. r_YLR158C_peptide_translation
   1454 H2O + 727 ATP + 727 GTP + 32 Ala-tRNA(Ala) + 10 Arg-tRNA(Arg) + 18 Asn-tRNA(Asn) + 19 Asp-tRNA(Asp) + 2 Cys-tRNA(Cys) + 9 Gln-tRNA(Gln) + 18 Glu-tRNA(Glu) + 35 Gly-tRNA(Gly) + 4 His-tRNA(His) + 24 Ile-tRNA(Ile) + 36 Leu-tRNA(Leu) + 13 Lys-tRNA(Lys) + 9 Met-tRNA(Met) + 11 Phe-tRNA(Phe) + 18 Pro-tRNA(Pro) + 37 Ser-tRNA(Ser) + 25 Thr-tRNA(Thr) + 3 Trp-tRNA(Trp) + 19 Tyr-tRNA(Tyr) + 21 Val-tRNA(Val) -> 1454 H+ + 1454 phosphate + 727 ADP + 727 GDP + 32 tRNA(Ala) + 10 tRNA(Arg) + 18 tRNA(Asn) + 19 tRNA(Asp) + 2 tRNA(Cys) + 9 tRNA(Gln) + 18 tRNA(Glu) + 35 tRNA(Gly) + 4 tRNA(His) + 24 tRNA(Ile) + 36 tRNA(Leu) + 13 tRNA(Lys) + 9 tRNA(Met) + 11 tRNA(Phe) + 18 tRNA(Pro) + 37 tRNA(Ser) + 25 tRNA(Thr) + 3 tRNA(Trp) + 19 tRNA(Tyr) + 21 tRNA(Val) + YLR158C_peptide  (cytoplasm)

18754. r_YLR160C_peptide_translation
   1454 H2O + 727 ATP + 727 GTP + 32 Ala-tRNA(Ala) + 10 Arg-tRNA(Arg) + 18 Asn-tRNA(Asn) + 19 Asp-tRNA(Asp) + 2 Cys-tRNA(Cys) + 9 Gln-tRNA(Gln) + 18 Glu-tRNA(Glu) + 35 Gly-tRNA(Gly) + 4 His-tRNA(His) + 24 Ile-tRNA(Ile) + 36 Leu-tRNA(Leu) + 13 Lys-tRNA(Lys) + 9 Met-tRNA(Met) + 11 Phe-tRNA(Phe) + 18 Pro-tRNA(Pro) + 37 Ser-tRNA(Ser) + 25 Thr-tRNA(Thr) + 3 Trp-tRNA(Trp) + 19 Tyr-tRNA(Tyr) + 21 Val-tRNA(Val) -> 1454 H+ + 1454 phosphate + 727 ADP + 727 GDP + 32 tRNA(Ala) + 10 tRNA(Arg) + 18 tRNA(Asn) + 19 tRNA(Asp) + 2 tRNA(Cys) + 9 tRNA(Gln) + 18 tRNA(Glu) + 35 tRNA(Gly) + 4 tRNA(His) + 24 tRNA(Ile) + 36 tRNA(Leu) + 13 tRNA(Lys) + 9 tRNA(Met) + 11 tRNA(Phe) + 18 tRNA(Pro) + 37 tRNA(Ser) + 25 tRNA(Thr) + 3 tRNA(Trp) + 19 tRNA(Tyr) + 21 tRNA(Val) + YLR160C_peptide  (cytoplasm)

18755. r_YLR164W_peptide_translation
   678 H2O + 339 ATP + 339 GTP + 9 Ala-tRNA(Ala) + 7 Arg-tRNA(Arg) + 2 Asn-tRNA(Asn) + 4 Asp-tRNA(Asp) + 3 Cys-tRNA(Cys) + 5 Gln-tRNA(Gln) + 6 Glu-tRNA(Glu) + 12 Gly-tRNA(Gly) + 6 His-tRNA(His) + 13 Ile-tRNA(Ile) + 20 Leu-tRNA(Leu) + 10 Lys-tRNA(Lys) + 4 Met-tRNA(Met) + 9 Phe-tRNA(Phe) + 11 Pro-tRNA(Pro) + 20 Ser-tRNA(Ser) + 9 Thr-tRNA(Thr) + 2 Trp-tRNA(Trp) + 7 Tyr-tRNA(Tyr) + 10 Val-tRNA(Val) -> 678 H+ + 678 phosphate + 339 ADP + 339 GDP + 9 tRNA(Ala) + 7 tRNA(Arg) + 2 tRNA(Asn) + 4 tRNA(Asp) + 3 tRNA(Cys) + 5 tRNA(Gln) + 6 tRNA(Glu) + 12 tRNA(Gly) + 6 tRNA(His) + 13 tRNA(Ile) + 20 tRNA(Leu) + 10 tRNA(Lys) + 4 tRNA(Met) + 9 tRNA(Phe) + 11 tRNA(Pro) + 20 tRNA(Ser) + 9 tRNA(Thr) + 2 tRNA(Trp) + 7 tRNA(Tyr) + 10 tRNA(Val) + YLR164W_peptide  (cytoplasm)

18756. r_YLR172C_peptide_translation
   1206 H2O + 603 ATP + 603 GTP + 22 Ala-tRNA(Ala) + 13 Arg-tRNA(Arg) + 10 Asn-tRNA(Asn) + 19 Asp-tRNA(Asp) + 5 Cys-tRNA(Cys) + 10 Gln-tRNA(Gln) + 29 Glu-tRNA(Glu) + 18 Gly-tRNA(Gly) + 6 His-tRNA(His) + 20 Ile-tRNA(Ile) + 32 Leu-tRNA(Leu) + 18 Lys-tRNA(Lys) + 7 Met-tRNA(Met) + 9 Phe-tRNA(Phe) + 11 Pro-tRNA(Pro) + 22 Ser-tRNA(Ser) + 14 Thr-tRNA(Thr) + 4 Trp-tRNA(Trp) + 14 Tyr-tRNA(Tyr) + 18 Val-tRNA(Val) -> 1206 H+ + 1206 phosphate + 603 ADP + 603 GDP + 22 tRNA(Ala) + 13 tRNA(Arg) + 10 tRNA(Asn) + 19 tRNA(Asp) + 5 tRNA(Cys) + 10 tRNA(Gln) + 29 tRNA(Glu) + 18 tRNA(Gly) + 6 tRNA(His) + 20 tRNA(Ile) + 32 tRNA(Leu) + 18 tRNA(Lys) + 7 tRNA(Met) + 9 tRNA(Phe) + 11 tRNA(Pro) + 22 tRNA(Ser) + 14 tRNA(Thr) + 4 tRNA(Trp) + 14 tRNA(Tyr) + 18 tRNA(Val) + YLR172C_peptide  (cytoplasm)

18757. r_YLR174W_peptide_translation
   1654 H2O + 827 ATP + 827 GTP + 28 Ala-tRNA(Ala) + 19 Arg-tRNA(Arg) + 10 Asn-tRNA(Asn) + 29 Asp-tRNA(Asp) + Cys-tRNA(Cys) + 13 Gln-tRNA(Gln) + 31 Glu-tRNA(Glu) + 28 Gly-tRNA(Gly) + 9 His-tRNA(His) + 33 Ile-tRNA(Ile) + 30 Leu-tRNA(Leu) + 34 Lys-tRNA(Lys) + 13 Met-tRNA(Met) + 16 Phe-tRNA(Phe) + 14 Pro-tRNA(Pro) + 22 Ser-tRNA(Ser) + 31 Thr-tRNA(Thr) + 5 Trp-tRNA(Trp) + 17 Tyr-tRNA(Tyr) + 30 Val-tRNA(Val) -> 1654 H+ + 1654 phosphate + 827 ADP + 827 GDP + 28 tRNA(Ala) + 19 tRNA(Arg) + 10 tRNA(Asn) + 29 tRNA(Asp) + tRNA(Cys) + 13 tRNA(Gln) + 31 tRNA(Glu) + 28 tRNA(Gly) + 9 tRNA(His) + 33 tRNA(Ile) + 30 tRNA(Leu) + 34 tRNA(Lys) + 13 tRNA(Met) + 16 tRNA(Phe) + 14 tRNA(Pro) + 22 tRNA(Ser) + 31 tRNA(Thr) + 5 tRNA(Trp) + 17 tRNA(Tyr) + 30 tRNA(Val) + YLR174W_peptide  (cytoplasm)

18758. r_YLR180W_peptide_translation
   1534 H2O + 767 ATP + 767 GTP + 37 Ala-tRNA(Ala) + 15 Arg-tRNA(Arg) + 5 Asn-tRNA(Asn) + 34 Asp-tRNA(Asp) + 5 Cys-tRNA(Cys) + 16 Gln-tRNA(Gln) + 23 Glu-tRNA(Glu) + 32 Gly-tRNA(Gly) + 8 His-tRNA(His) + 28 Ile-tRNA(Ile) + 27 Leu-tRNA(Leu) + 27 Lys-tRNA(Lys) + 8 Met-tRNA(Met) + 12 Phe-tRNA(Phe) + 16 Pro-tRNA(Pro) + 21 Ser-tRNA(Ser) + 25 Thr-tRNA(Thr) + 4 Trp-tRNA(Trp) + 14 Tyr-tRNA(Tyr) + 26 Val-tRNA(Val) -> 1534 H+ + 1534 phosphate + 767 ADP + 767 GDP + 37 tRNA(Ala) + 15 tRNA(Arg) + 5 tRNA(Asn) + 34 tRNA(Asp) + 5 tRNA(Cys) + 16 tRNA(Gln) + 23 tRNA(Glu) + 32 tRNA(Gly) + 8 tRNA(His) + 28 tRNA(Ile) + 27 tRNA(Leu) + 27 tRNA(Lys) + 8 tRNA(Met) + 12 tRNA(Phe) + 16 tRNA(Pro) + 21 tRNA(Ser) + 25 tRNA(Thr) + 4 tRNA(Trp) + 14 tRNA(Tyr) + 26 tRNA(Val) + YLR180W_peptide  (cytoplasm)

18759. r_YLR189C_peptide_translation
   4798 H2O + 2399 ATP + 2399 GTP + 72 Ala-tRNA(Ala) + 55 Arg-tRNA(Arg) + 68 Asn-tRNA(Asn) + 65 Asp-tRNA(Asp) + 6 Cys-tRNA(Cys) + 39 Gln-tRNA(Gln) + 90 Glu-tRNA(Glu) + 60 Gly-tRNA(Gly) + 26 His-tRNA(His) + 73 Ile-tRNA(Ile) + 99 Leu-tRNA(Leu) + 99 Lys-tRNA(Lys) + 24 Met-tRNA(Met) + 64 Phe-tRNA(Phe) + 54 Pro-tRNA(Pro) + 109 Ser-tRNA(Ser) + 66 Thr-tRNA(Thr) + 17 Trp-tRNA(Trp) + 39 Tyr-tRNA(Tyr) + 74 Val-tRNA(Val) -> 4798 H+ + 4798 phosphate + 2399 ADP + 2399 GDP + 72 tRNA(Ala) + 55 tRNA(Arg) + 68 tRNA(Asn) + 65 tRNA(Asp) + 6 tRNA(Cys) + 39 tRNA(Gln) + 90 tRNA(Glu) + 60 tRNA(Gly) + 26 tRNA(His) + 73 tRNA(Ile) + 99 tRNA(Leu) + 99 tRNA(Lys) + 24 tRNA(Met) + 64 tRNA(Phe) + 54 tRNA(Pro) + 109 tRNA(Ser) + 66 tRNA(Thr) + 17 tRNA(Trp) + 39 tRNA(Tyr) + 74 tRNA(Val) + YLR189C_peptide  (cytoplasm)

18760. r_YLR201C_peptide_translation
   1046 H2O + 523 ATP + 523 GTP + 13 Ala-tRNA(Ala) + 12 Arg-tRNA(Arg) + 10 Asn-tRNA(Asn) + 9 Asp-tRNA(Asp) + 2 Cys-tRNA(Cys) + 7 Gln-tRNA(Gln) + 18 Glu-tRNA(Glu) + 11 Gly-tRNA(Gly) + 12 His-tRNA(His) + 14 Ile-tRNA(Ile) + 30 Leu-tRNA(Leu) + 19 Lys-tRNA(Lys) + 10 Met-tRNA(Met) + 14 Phe-tRNA(Phe) + 14 Pro-tRNA(Pro) + 27 Ser-tRNA(Ser) + 13 Thr-tRNA(Thr) + 2 Trp-tRNA(Trp) + 13 Tyr-tRNA(Tyr) + 11 Val-tRNA(Val) -> 1046 H+ + 1046 phosphate + 523 ADP + 523 GDP + 13 tRNA(Ala) + 12 tRNA(Arg) + 10 tRNA(Asn) + 9 tRNA(Asp) + 2 tRNA(Cys) + 7 tRNA(Gln) + 18 tRNA(Glu) + 11 tRNA(Gly) + 12 tRNA(His) + 14 tRNA(Ile) + 30 tRNA(Leu) + 19 tRNA(Lys) + 10 tRNA(Met) + 14 tRNA(Phe) + 14 tRNA(Pro) + 27 tRNA(Ser) + 13 tRNA(Thr) + 2 tRNA(Trp) + 13 tRNA(Tyr) + 11 tRNA(Val) + YLR201C_peptide  (cytoplasm)

18761. r_YLR209C_peptide_translation
   1250 H2O + 625 ATP + 625 GTP + 23 Ala-tRNA(Ala) + 14 Arg-tRNA(Arg) + 17 Asn-tRNA(Asn) + 13 Asp-tRNA(Asp) + 5 Cys-tRNA(Cys) + 7 Gln-tRNA(Gln) + 17 Glu-tRNA(Glu) + 28 Gly-tRNA(Gly) + 10 His-tRNA(His) + 19 Ile-tRNA(Ile) + 33 Leu-tRNA(Leu) + 15 Lys-tRNA(Lys) + 11 Met-tRNA(Met) + 10 Phe-tRNA(Phe) + 21 Pro-tRNA(Pro) + 19 Ser-tRNA(Ser) + 20 Thr-tRNA(Thr) + 2 Trp-tRNA(Trp) + 7 Tyr-tRNA(Tyr) + 21 Val-tRNA(Val) -> 1250 H+ + 1250 phosphate + 625 ADP + 625 GDP + 23 tRNA(Ala) + 14 tRNA(Arg) + 17 tRNA(Asn) + 13 tRNA(Asp) + 5 tRNA(Cys) + 7 tRNA(Gln) + 17 tRNA(Glu) + 28 tRNA(Gly) + 10 tRNA(His) + 19 tRNA(Ile) + 33 tRNA(Leu) + 15 tRNA(Lys) + 11 tRNA(Met) + 10 tRNA(Phe) + 21 tRNA(Pro) + 19 tRNA(Ser) + 20 tRNA(Thr) + 2 tRNA(Trp) + 7 tRNA(Tyr) + 21 tRNA(Val) + YLR209C_peptide  (cytoplasm)

18762. r_YLR214W_peptide_translation
   2750 H2O + 1375 ATP + 1375 GTP + 41 Ala-tRNA(Ala) + 31 Arg-tRNA(Arg) + 37 Asn-tRNA(Asn) + 23 Asp-tRNA(Asp) + 17 Cys-tRNA(Cys) + 15 Gln-tRNA(Gln) + 30 Glu-tRNA(Glu) + 30 Gly-tRNA(Gly) + 16 His-tRNA(His) + 48 Ile-tRNA(Ile) + 64 Leu-tRNA(Leu) + 47 Lys-tRNA(Lys) + 20 Met-tRNA(Met) + 46 Phe-tRNA(Phe) + 22 Pro-tRNA(Pro) + 62 Ser-tRNA(Ser) + 37 Thr-tRNA(Thr) + 16 Trp-tRNA(Trp) + 33 Tyr-tRNA(Tyr) + 52 Val-tRNA(Val) -> 2750 H+ + 2750 phosphate + 1375 ADP + 1375 GDP + 41 tRNA(Ala) + 31 tRNA(Arg) + 37 tRNA(Asn) + 23 tRNA(Asp) + 17 tRNA(Cys) + 15 tRNA(Gln) + 30 tRNA(Glu) + 30 tRNA(Gly) + 16 tRNA(His) + 48 tRNA(Ile) + 64 tRNA(Leu) + 47 tRNA(Lys) + 20 tRNA(Met) + 46 tRNA(Phe) + 22 tRNA(Pro) + 62 tRNA(Ser) + 37 tRNA(Thr) + 16 tRNA(Trp) + 33 tRNA(Tyr) + 52 tRNA(Val) + YLR214W_peptide  (cytoplasm)

18763. r_YLR231C_peptide_translation
   1818 H2O + 909 ATP + 909 GTP + 30 Ala-tRNA(Ala) + 17 Arg-tRNA(Arg) + 22 Asn-tRNA(Asn) + 27 Asp-tRNA(Asp) + 7 Cys-tRNA(Cys) + 13 Gln-tRNA(Gln) + 32 Glu-tRNA(Glu) + 29 Gly-tRNA(Gly) + 12 His-tRNA(His) + 27 Ile-tRNA(Ile) + 49 Leu-tRNA(Leu) + 24 Lys-tRNA(Lys) + 9 Met-tRNA(Met) + 24 Phe-tRNA(Phe) + 30 Pro-tRNA(Pro) + 30 Ser-tRNA(Ser) + 21 Thr-tRNA(Thr) + 7 Trp-tRNA(Trp) + 19 Tyr-tRNA(Tyr) + 25 Val-tRNA(Val) -> 1818 H+ + 1818 phosphate + 909 ADP + 909 GDP + 30 tRNA(Ala) + 17 tRNA(Arg) + 22 tRNA(Asn) + 27 tRNA(Asp) + 7 tRNA(Cys) + 13 tRNA(Gln) + 32 tRNA(Glu) + 29 tRNA(Gly) + 12 tRNA(His) + 27 tRNA(Ile) + 49 tRNA(Leu) + 24 tRNA(Lys) + 9 tRNA(Met) + 24 tRNA(Phe) + 30 tRNA(Pro) + 30 tRNA(Ser) + 21 tRNA(Thr) + 7 tRNA(Trp) + 19 tRNA(Tyr) + 25 tRNA(Val) + YLR231C_peptide  (cytoplasm)

18764. r_YLR237W_peptide_translation
   2398 H2O + 1199 ATP + 1199 GTP + 42 Ala-tRNA(Ala) + 14 Arg-tRNA(Arg) + 27 Asn-tRNA(Asn) + 19 Asp-tRNA(Asp) + 13 Cys-tRNA(Cys) + 9 Gln-tRNA(Gln) + 23 Glu-tRNA(Glu) + 50 Gly-tRNA(Gly) + 12 His-tRNA(His) + 44 Ile-tRNA(Ile) + 44 Leu-tRNA(Leu) + 26 Lys-tRNA(Lys) + 21 Met-tRNA(Met) + 45 Phe-tRNA(Phe) + 20 Pro-tRNA(Pro) + 60 Ser-tRNA(Ser) + 40 Thr-tRNA(Thr) + 21 Trp-tRNA(Trp) + 31 Tyr-tRNA(Tyr) + 38 Val-tRNA(Val) -> 2398 H+ + 2398 phosphate + 1199 ADP + 1199 GDP + 42 tRNA(Ala) + 14 tRNA(Arg) + 27 tRNA(Asn) + 19 tRNA(Asp) + 13 tRNA(Cys) + 9 tRNA(Gln) + 23 tRNA(Glu) + 50 tRNA(Gly) + 12 tRNA(His) + 44 tRNA(Ile) + 44 tRNA(Leu) + 26 tRNA(Lys) + 21 tRNA(Met) + 45 tRNA(Phe) + 20 tRNA(Pro) + 60 tRNA(Ser) + 40 tRNA(Thr) + 21 tRNA(Trp) + 31 tRNA(Tyr) + 38 tRNA(Val) + YLR237W_peptide  (cytoplasm)

18765. r_YLR239C_peptide_translation
   1318 H2O + 659 ATP + 659 GTP + 15 Ala-tRNA(Ala) + 17 Arg-tRNA(Arg) + 17 Asn-tRNA(Asn) + 17 Asp-tRNA(Asp) + 8 Cys-tRNA(Cys) + 19 Gln-tRNA(Gln) + 18 Glu-tRNA(Glu) + 14 Gly-tRNA(Gly) + 5 His-tRNA(His) + 29 Ile-tRNA(Ile) + 23 Leu-tRNA(Leu) + 30 Lys-tRNA(Lys) + 13 Met-tRNA(Met) + 13 Phe-tRNA(Phe) + 15 Pro-tRNA(Pro) + 17 Ser-tRNA(Ser) + 30 Thr-tRNA(Thr) + Trp-tRNA(Trp) + 6 Tyr-tRNA(Tyr) + 22 Val-tRNA(Val) -> 1318 H+ + 1318 phosphate + 659 ADP + 659 GDP + 15 tRNA(Ala) + 17 tRNA(Arg) + 17 tRNA(Asn) + 17 tRNA(Asp) + 8 tRNA(Cys) + 19 tRNA(Gln) + 18 tRNA(Glu) + 14 tRNA(Gly) + 5 tRNA(His) + 29 tRNA(Ile) + 23 tRNA(Leu) + 30 tRNA(Lys) + 13 tRNA(Met) + 13 tRNA(Phe) + 15 tRNA(Pro) + 17 tRNA(Ser) + 30 tRNA(Thr) + tRNA(Trp) + 6 tRNA(Tyr) + 22 tRNA(Val) + YLR239C_peptide  (cytoplasm)

18766. r_YLR240W_peptide_translation
   3506 H2O + 1753 ATP + 1753 GTP + 29 Ala-tRNA(Ala) + 44 Arg-tRNA(Arg) + 58 Asn-tRNA(Asn) + 54 Asp-tRNA(Asp) + 11 Cys-tRNA(Cys) + 29 Gln-tRNA(Gln) + 54 Glu-tRNA(Glu) + 31 Gly-tRNA(Gly) + 16 His-tRNA(His) + 61 Ile-tRNA(Ile) + 121 Leu-tRNA(Leu) + 66 Lys-tRNA(Lys) + 15 Met-tRNA(Met) + 39 Phe-tRNA(Phe) + 49 Pro-tRNA(Pro) + 66 Ser-tRNA(Ser) + 44 Thr-tRNA(Thr) + 11 Trp-tRNA(Trp) + 31 Tyr-tRNA(Tyr) + 47 Val-tRNA(Val) -> 3506 H+ + 3506 phosphate + 1753 ADP + 1753 GDP + 29 tRNA(Ala) + 44 tRNA(Arg) + 58 tRNA(Asn) + 54 tRNA(Asp) + 11 tRNA(Cys) + 29 tRNA(Gln) + 54 tRNA(Glu) + 31 tRNA(Gly) + 16 tRNA(His) + 61 tRNA(Ile) + 121 tRNA(Leu) + 66 tRNA(Lys) + 15 tRNA(Met) + 39 tRNA(Phe) + 49 tRNA(Pro) + 66 tRNA(Ser) + 44 tRNA(Thr) + 11 tRNA(Trp) + 31 tRNA(Tyr) + 47 tRNA(Val) + YLR240W_peptide  (cytoplasm)

18767. r_YLR242C_peptide_translation
   1290 H2O + 645 ATP + 645 GTP + 10 Ala-tRNA(Ala) + 9 Arg-tRNA(Arg) + 17 Asn-tRNA(Asn) + 14 Asp-tRNA(Asp) + 8 Cys-tRNA(Cys) + 8 Gln-tRNA(Gln) + 9 Glu-tRNA(Glu) + 4 Gly-tRNA(Gly) + 7 His-tRNA(His) + 33 Ile-tRNA(Ile) + 50 Leu-tRNA(Leu) + 25 Lys-tRNA(Lys) + 8 Met-tRNA(Met) + 18 Phe-tRNA(Phe) + 9 Pro-tRNA(Pro) + 25 Ser-tRNA(Ser) + 16 Thr-tRNA(Thr) + 9 Trp-tRNA(Trp) + 24 Tyr-tRNA(Tyr) + 19 Val-tRNA(Val) -> 1290 H+ + 1290 phosphate + 645 ADP + 645 GDP + 10 tRNA(Ala) + 9 tRNA(Arg) + 17 tRNA(Asn) + 14 tRNA(Asp) + 8 tRNA(Cys) + 8 tRNA(Gln) + 9 tRNA(Glu) + 4 tRNA(Gly) + 7 tRNA(His) + 33 tRNA(Ile) + 50 tRNA(Leu) + 25 tRNA(Lys) + 8 tRNA(Met) + 18 tRNA(Phe) + 9 tRNA(Pro) + 25 tRNA(Ser) + 16 tRNA(Thr) + 9 tRNA(Trp) + 24 tRNA(Tyr) + 19 tRNA(Val) + YLR242C_peptide  (cytoplasm)

18768. r_YLR244C_peptide_translation
   1554 H2O + 777 ATP + 777 GTP + 21 Ala-tRNA(Ala) + 15 Arg-tRNA(Arg) + 20 Asn-tRNA(Asn) + 20 Asp-tRNA(Asp) + 14 Cys-tRNA(Cys) + 11 Gln-tRNA(Gln) + 25 Glu-tRNA(Glu) + 26 Gly-tRNA(Gly) + 14 His-tRNA(His) + 22 Ile-tRNA(Ile) + 24 Leu-tRNA(Leu) + 33 Lys-tRNA(Lys) + 9 Met-tRNA(Met) + 9 Phe-tRNA(Phe) + 25 Pro-tRNA(Pro) + 22 Ser-tRNA(Ser) + 33 Thr-tRNA(Thr) + 4 Trp-tRNA(Trp) + 18 Tyr-tRNA(Tyr) + 23 Val-tRNA(Val) -> 1554 H+ + 1554 phosphate + 777 ADP + 777 GDP + 21 tRNA(Ala) + 15 tRNA(Arg) + 20 tRNA(Asn) + 20 tRNA(Asp) + 14 tRNA(Cys) + 11 tRNA(Gln) + 25 tRNA(Glu) + 26 tRNA(Gly) + 14 tRNA(His) + 22 tRNA(Ile) + 24 tRNA(Leu) + 33 tRNA(Lys) + 9 tRNA(Met) + 9 tRNA(Phe) + 25 tRNA(Pro) + 22 tRNA(Ser) + 33 tRNA(Thr) + 4 tRNA(Trp) + 18 tRNA(Tyr) + 23 tRNA(Val) + YLR244C_peptide  (cytoplasm)

18769. r_YLR245C_peptide_translation
   574 H2O + 287 ATP + 287 GTP + 10 Ala-tRNA(Ala) + 7 Arg-tRNA(Arg) + 8 Asn-tRNA(Asn) + 5 Asp-tRNA(Asp) + 9 Cys-tRNA(Cys) + 4 Gln-tRNA(Gln) + 8 Glu-tRNA(Glu) + 11 Gly-tRNA(Gly) + 3 His-tRNA(His) + 8 Ile-tRNA(Ile) + 10 Leu-tRNA(Leu) + 6 Lys-tRNA(Lys) + 9 Met-tRNA(Met) + 6 Phe-tRNA(Phe) + 5 Pro-tRNA(Pro) + 14 Ser-tRNA(Ser) + 4 Thr-tRNA(Thr) + Trp-tRNA(Trp) + 3 Tyr-tRNA(Tyr) + 12 Val-tRNA(Val) -> 574 H+ + 574 phosphate + 287 ADP + 287 GDP + 10 tRNA(Ala) + 7 tRNA(Arg) + 8 tRNA(Asn) + 5 tRNA(Asp) + 9 tRNA(Cys) + 4 tRNA(Gln) + 8 tRNA(Glu) + 11 tRNA(Gly) + 3 tRNA(His) + 8 tRNA(Ile) + 10 tRNA(Leu) + 6 tRNA(Lys) + 9 tRNA(Met) + 6 tRNA(Phe) + 5 tRNA(Pro) + 14 tRNA(Ser) + 4 tRNA(Thr) + tRNA(Trp) + 3 tRNA(Tyr) + 12 tRNA(Val) + YLR245C_peptide  (cytoplasm)

18770. r_YLR258W_peptide_translation
   2826 H2O + 1413 ATP + 1413 GTP + 52 Ala-tRNA(Ala) + 44 Arg-tRNA(Arg) + 36 Asn-tRNA(Asn) + 52 Asp-tRNA(Asp) + 7 Cys-tRNA(Cys) + 20 Gln-tRNA(Gln) + 44 Glu-tRNA(Glu) + 46 Gly-tRNA(Gly) + 24 His-tRNA(His) + 34 Ile-tRNA(Ile) + 70 Leu-tRNA(Leu) + 37 Lys-tRNA(Lys) + 15 Met-tRNA(Met) + 36 Phe-tRNA(Phe) + 31 Pro-tRNA(Pro) + 35 Ser-tRNA(Ser) + 34 Thr-tRNA(Thr) + 8 Trp-tRNA(Trp) + 29 Tyr-tRNA(Tyr) + 52 Val-tRNA(Val) -> 2826 H+ + 2826 phosphate + 1413 ADP + 1413 GDP + 52 tRNA(Ala) + 44 tRNA(Arg) + 36 tRNA(Asn) + 52 tRNA(Asp) + 7 tRNA(Cys) + 20 tRNA(Gln) + 44 tRNA(Glu) + 46 tRNA(Gly) + 24 tRNA(His) + 34 tRNA(Ile) + 70 tRNA(Leu) + 37 tRNA(Lys) + 15 tRNA(Met) + 36 tRNA(Phe) + 31 tRNA(Pro) + 35 tRNA(Ser) + 34 tRNA(Thr) + 8 tRNA(Trp) + 29 tRNA(Tyr) + 52 tRNA(Val) + YLR258W_peptide  (cytoplasm)

18771. r_YLR260W_peptide_translation
   2754 H2O + 1377 ATP + 1377 GTP + 37 Ala-tRNA(Ala) + 37 Arg-tRNA(Arg) + 38 Asn-tRNA(Asn) + 50 Asp-tRNA(Asp) + 13 Cys-tRNA(Cys) + 13 Gln-tRNA(Gln) + 46 Glu-tRNA(Glu) + 29 Gly-tRNA(Gly) + 17 His-tRNA(His) + 52 Ile-tRNA(Ile) + 55 Leu-tRNA(Leu) + 54 Lys-tRNA(Lys) + 17 Met-tRNA(Met) + 21 Phe-tRNA(Phe) + 37 Pro-tRNA(Pro) + 78 Ser-tRNA(Ser) + 38 Thr-tRNA(Thr) + 3 Trp-tRNA(Trp) + 29 Tyr-tRNA(Tyr) + 24 Val-tRNA(Val) -> 2754 H+ + 2754 phosphate + 1377 ADP + 1377 GDP + 37 tRNA(Ala) + 37 tRNA(Arg) + 38 tRNA(Asn) + 50 tRNA(Asp) + 13 tRNA(Cys) + 13 tRNA(Gln) + 46 tRNA(Glu) + 29 tRNA(Gly) + 17 tRNA(His) + 52 tRNA(Ile) + 55 tRNA(Leu) + 54 tRNA(Lys) + 17 tRNA(Met) + 21 tRNA(Phe) + 37 tRNA(Pro) + 78 tRNA(Ser) + 38 tRNA(Thr) + 3 tRNA(Trp) + 29 tRNA(Tyr) + 24 tRNA(Val) + YLR260W_peptide  (cytoplasm)

18772. r_YLR284C_peptide_translation
   1126 H2O + 563 ATP + 563 GTP + 17 Ala-tRNA(Ala) + 11 Arg-tRNA(Arg) + 22 Asn-tRNA(Asn) + 13 Asp-tRNA(Asp) + 6 Cys-tRNA(Cys) + 6 Gln-tRNA(Gln) + 18 Glu-tRNA(Glu) + 18 Gly-tRNA(Gly) + 4 His-tRNA(His) + 18 Ile-tRNA(Ile) + 30 Leu-tRNA(Leu) + 23 Lys-tRNA(Lys) + 7 Met-tRNA(Met) + 17 Phe-tRNA(Phe) + 10 Pro-tRNA(Pro) + 21 Ser-tRNA(Ser) + 10 Thr-tRNA(Thr) + 2 Trp-tRNA(Trp) + 13 Tyr-tRNA(Tyr) + 15 Val-tRNA(Val) -> 1126 H+ + 1126 phosphate + 563 ADP + 563 GDP + 17 tRNA(Ala) + 11 tRNA(Arg) + 22 tRNA(Asn) + 13 tRNA(Asp) + 6 tRNA(Cys) + 6 tRNA(Gln) + 18 tRNA(Glu) + 18 tRNA(Gly) + 4 tRNA(His) + 18 tRNA(Ile) + 30 tRNA(Leu) + 23 tRNA(Lys) + 7 tRNA(Met) + 17 tRNA(Phe) + 10 tRNA(Pro) + 21 tRNA(Ser) + 10 tRNA(Thr) + 2 tRNA(Trp) + 13 tRNA(Tyr) + 15 tRNA(Val) + YLR284C_peptide  (cytoplasm)

18773. r_YLR285W_peptide_translation
   1050 H2O + 525 ATP + 525 GTP + 16 Ala-tRNA(Ala) + 5 Arg-tRNA(Arg) + 15 Asn-tRNA(Asn) + 17 Asp-tRNA(Asp) + Cys-tRNA(Cys) + 6 Gln-tRNA(Gln) + 24 Glu-tRNA(Glu) + 13 Gly-tRNA(Gly) + 12 His-tRNA(His) + 15 Ile-tRNA(Ile) + 32 Leu-tRNA(Leu) + 18 Lys-tRNA(Lys) + 6 Met-tRNA(Met) + 11 Phe-tRNA(Phe) + 17 Pro-tRNA(Pro) + 15 Ser-tRNA(Ser) + 11 Thr-tRNA(Thr) + 4 Trp-tRNA(Trp) + 9 Tyr-tRNA(Tyr) + 15 Val-tRNA(Val) -> 1050 H+ + 1050 phosphate + 525 ADP + 525 GDP + 16 tRNA(Ala) + 5 tRNA(Arg) + 15 tRNA(Asn) + 17 tRNA(Asp) + tRNA(Cys) + 6 tRNA(Gln) + 24 tRNA(Glu) + 13 tRNA(Gly) + 12 tRNA(His) + 15 tRNA(Ile) + 32 tRNA(Leu) + 18 tRNA(Lys) + 6 tRNA(Met) + 11 tRNA(Phe) + 17 tRNA(Pro) + 15 tRNA(Ser) + 11 tRNA(Thr) + 4 tRNA(Trp) + 9 tRNA(Tyr) + 15 tRNA(Val) + YLR285W_peptide  (cytoplasm)

18774. r_YLR286C_peptide_translation
   2254 H2O + 1127 ATP + 1127 GTP + 58 Ala-tRNA(Ala) + 4 Arg-tRNA(Arg) + 23 Asn-tRNA(Asn) + 27 Asp-tRNA(Asp) + 12 Cys-tRNA(Cys) + 25 Gln-tRNA(Gln) + 21 Glu-tRNA(Glu) + 32 Gly-tRNA(Gly) + 2 His-tRNA(His) + 23 Ile-tRNA(Ile) + 51 Leu-tRNA(Leu) + 22 Lys-tRNA(Lys) + 4 Met-tRNA(Met) + 25 Phe-tRNA(Phe) + 14 Pro-tRNA(Pro) + 94 Ser-tRNA(Ser) + 81 Thr-tRNA(Thr) + 6 Trp-tRNA(Trp) + 20 Tyr-tRNA(Tyr) + 19 Val-tRNA(Val) -> 2254 H+ + 2254 phosphate + 1127 ADP + 1127 GDP + 58 tRNA(Ala) + 4 tRNA(Arg) + 23 tRNA(Asn) + 27 tRNA(Asp) + 12 tRNA(Cys) + 25 tRNA(Gln) + 21 tRNA(Glu) + 32 tRNA(Gly) + 2 tRNA(His) + 23 tRNA(Ile) + 51 tRNA(Leu) + 22 tRNA(Lys) + 4 tRNA(Met) + 25 tRNA(Phe) + 14 tRNA(Pro) + 94 tRNA(Ser) + 81 tRNA(Thr) + 6 tRNA(Trp) + 20 tRNA(Tyr) + 19 tRNA(Val) + YLR286C_peptide  (cytoplasm)

18775. r_YLR295C_peptide_translation
   502 H2O + 251 ATP + 251 GTP + 9 Ala-tRNA(Ala) + 6 Arg-tRNA(Arg) + 8 Asn-tRNA(Asn) + 6 Asp-tRNA(Asp) + Cys-tRNA(Cys) + 5 Gln-tRNA(Gln) + 17 Glu-tRNA(Glu) + 3 Gly-tRNA(Gly) + 2 His-tRNA(His) + 5 Ile-tRNA(Ile) + 16 Leu-tRNA(Leu) + 7 Lys-tRNA(Lys) + 2 Met-tRNA(Met) + 2 Phe-tRNA(Phe) + 10 Pro-tRNA(Pro) + 7 Ser-tRNA(Ser) + 8 Thr-tRNA(Thr) + 2 Trp-tRNA(Trp) + 3 Tyr-tRNA(Tyr) + 6 Val-tRNA(Val) -> 502 H+ + 502 phosphate + 251 ADP + 251 GDP + 9 tRNA(Ala) + 6 tRNA(Arg) + 8 tRNA(Asn) + 6 tRNA(Asp) + tRNA(Cys) + 5 tRNA(Gln) + 17 tRNA(Glu) + 3 tRNA(Gly) + 2 tRNA(His) + 5 tRNA(Ile) + 16 tRNA(Leu) + 7 tRNA(Lys) + 2 tRNA(Met) + 2 tRNA(Phe) + 10 tRNA(Pro) + 7 tRNA(Ser) + 8 tRNA(Thr) + 2 tRNA(Trp) + 3 tRNA(Tyr) + 6 tRNA(Val) + YLR295C_peptide  (cytoplasm)

18776. r_YLR299W_peptide_translation
   2646 H2O + 1323 ATP + 1323 GTP + 40 Ala-tRNA(Ala) + 26 Arg-tRNA(Arg) + 36 Asn-tRNA(Asn) + 46 Asp-tRNA(Asp) + 6 Cys-tRNA(Cys) + 13 Gln-tRNA(Gln) + 36 Glu-tRNA(Glu) + 51 Gly-tRNA(Gly) + 18 His-tRNA(His) + 39 Ile-tRNA(Ile) + 70 Leu-tRNA(Leu) + 39 Lys-tRNA(Lys) + 22 Met-tRNA(Met) + 27 Phe-tRNA(Phe) + 31 Pro-tRNA(Pro) + 55 Ser-tRNA(Ser) + 33 Thr-tRNA(Thr) + 11 Trp-tRNA(Trp) + 18 Tyr-tRNA(Tyr) + 44 Val-tRNA(Val) -> 2646 H+ + 2646 phosphate + 1323 ADP + 1323 GDP + 40 tRNA(Ala) + 26 tRNA(Arg) + 36 tRNA(Asn) + 46 tRNA(Asp) + 6 tRNA(Cys) + 13 tRNA(Gln) + 36 tRNA(Glu) + 51 tRNA(Gly) + 18 tRNA(His) + 39 tRNA(Ile) + 70 tRNA(Leu) + 39 tRNA(Lys) + 22 tRNA(Met) + 27 tRNA(Phe) + 31 tRNA(Pro) + 55 tRNA(Ser) + 33 tRNA(Thr) + 11 tRNA(Trp) + 18 tRNA(Tyr) + 44 tRNA(Val) + YLR299W_peptide  (cytoplasm)

18777. r_YLR300W_peptide_translation
   1798 H2O + 899 ATP + 899 GTP + 27 Ala-tRNA(Ala) + 17 Arg-tRNA(Arg) + 28 Asn-tRNA(Asn) + 38 Asp-tRNA(Asp) + 8 Cys-tRNA(Cys) + 19 Gln-tRNA(Gln) + 27 Glu-tRNA(Glu) + 31 Gly-tRNA(Gly) + 11 His-tRNA(His) + 25 Ile-tRNA(Ile) + 41 Leu-tRNA(Leu) + 17 Lys-tRNA(Lys) + 7 Met-tRNA(Met) + 18 Phe-tRNA(Phe) + 16 Pro-tRNA(Pro) + 32 Ser-tRNA(Ser) + 22 Thr-tRNA(Thr) + 15 Trp-tRNA(Trp) + 27 Tyr-tRNA(Tyr) + 23 Val-tRNA(Val) -> 1798 H+ + 1798 phosphate + 899 ADP + 899 GDP + 27 tRNA(Ala) + 17 tRNA(Arg) + 28 tRNA(Asn) + 38 tRNA(Asp) + 8 tRNA(Cys) + 19 tRNA(Gln) + 27 tRNA(Glu) + 31 tRNA(Gly) + 11 tRNA(His) + 25 tRNA(Ile) + 41 tRNA(Leu) + 17 tRNA(Lys) + 7 tRNA(Met) + 18 tRNA(Phe) + 16 tRNA(Pro) + 32 tRNA(Ser) + 22 tRNA(Thr) + 15 tRNA(Trp) + 27 tRNA(Tyr) + 23 tRNA(Val) + YLR300W_peptide  (cytoplasm)